Model Exported from COBRA Toolbox (emilpaulitz/PCM): Thiamine metabolism
Organism: Arabidopsis thaliana
15 reactions and 8 genes.

1. 2-Formamido-5-phospo-ribosyl acetamide cyclo-ligase (FPAL_h), EC 6.3.3.1
   Adenosine 5-triphosphate + 5-phosphoribosyl-N-formyl glycineamidine -> Adenosine 5-diphosphate + Orthophosphate + H+, proton + 5-Aminoimidazole ribonucleotide  (chloroplast)
   Genes: LOC117850845

2. 2-methyl-4-amino-5-hydroxymethylpyrimidine-diphosphate:4-methyl-5-(2-phosphoethyl)-thiazole 2-methyl-4-aminopyridine-5-methenyltransferase (R03223), EC 2.5.1.3
   H+, proton + 4-Amino-5-hydroxymethyl-2-methylpyrimidine diphosphate + 4-Methyl-5-(2-phosphooxyethyl)thiazole -> Diphosphate, Pyrophosphate + Thiamin monophosphate  (chloroplast)
   Genes: TH1
   Note: Imported from aragem model, gpr from Uniprot

3. 2-methyl-4-amino-5-hydroxymethylpyrimidine-diphosphate:2-(2-carboxy-4-methylthiazol-5-yl)ethyl phosphate 2-methyl-4-aminopyrimidine-5-methenyltransferase (R10712), EC 2.5.1.3
   4-Amino-5-hydroxymethyl-2-methylpyrimidine diphosphate + 2-(2-Carboxy-4-methylthiazol-5-yl)ethyl phosphate <-> CO2, carbon dioxide + Diphosphate, Pyrophosphate + H+, proton + Thiamin monophosphate  (chloroplast)
   Genes: TH1

4. ATP:4-amino-5-hydroxymethyl-2-methylpyrimidine 5-phosphotransferase (R03471), EC 2.7.1.49
   Adenosine 5-triphosphate + H+, proton + 4-Amino-5-hydroxymethyl-2-methylpyrimidine -> Adenosine 5-diphosphate + 4-Amino-2-methyl-5-(phosphooxymethyl)pyrimidine  (chloroplast)
   Genes: TH1
   Note: Imported from aragem model, gpr from Uniprot

5. ATP:4-amino-2-methyl-5-phosphomethylpyrimidine phosphotransferase (R04509), EC 2.7.4.7
   Adenosine 5-triphosphate + 4-Amino-2-methyl-5-(phosphooxymethyl)pyrimidine -> Adenosine 5-diphosphate + 2 H+, proton + 4-Amino-5-hydroxymethyl-2-methylpyrimidine diphosphate  (chloroplast)
   Genes: A0A0B2SKQ5
   Note: Imported from aragem model, gpr from Uniprot

6. 5-amino-1-(5-phospho-D-ribosyl)imidazole formate-lyase (decarboxylating, 4-amino-2-methyl-5-phosphomethylpyrimidine-forming) (R03472), EC 4.1.99.17
   S-Adenosylmethionine + 5-Aminoimidazole ribonucleotide <-> Formate + L-Methionine + H+, proton + 5'-Deoxyadenosine + 4-Amino-2-methyl-5-(phosphooxymethyl)pyrimidine + CO  (chloroplast)
   Genes: THIC

7. NAD+:glycine ADP-D-ribosyltransferase (dehydroalanine-producing) (R10685), EC 2.4.2.60
   NAD+ + Glycine + H+, proton + [Protein]-L-cysteine -> 3 H2O, water + ADP-5-ethyl-4-methylthiazole-2-carboxylate + Nicotinamide + [Protein]-dehydroalanine  (chloroplast)
   Genes: THI1

8. thiamin monophosphate phosphohydrolase (R02135), EC 3.1.3.1, 3.1.3.100, 3.1.3.2
   H2O, water + Thiamin monophosphate -> Orthophosphate + Thiamine  (chloroplast)
   Note: Imported from aragem model, gpr from Uniprot

9. ATP:thiamine diphosphotransferase (R00619), EC 2.7.6.2
   Adenosine 5-triphosphate + Thiamine -> Adenosine 5-monophosphate + ThPP, Thiamine pyrophosphate + H+, proton  (chloroplast)
   Genes: GRMZM2G031461_T01.CDS
   Note: Evidence and GPR from Uniprot or BRENDA

10. R10711
   H2O, water + ADP-5-ethyl-4-methylthiazole-2-carboxylate <-> Adenosine 5-monophosphate + 2 H+, proton + 2-(2-Carboxy-4-methylthiazol-5-yl)ethyl phosphate  (chloroplast)
   Genes: THI1

11. unknown reaction; added to make thiamine phostphate biosynthesis possible (protCysRec_h)
   H+, proton + Hydrosulfide + [Protein]-dehydroalanine -> [Protein]-L-cysteine  (chloroplast)

12. thiamin diphosphate phosphohydrolase (R00615), EC 3.6.1.15
   H2O, water + ThPP, Thiamine pyrophosphate <-> Orthophosphate + H+, proton + Thiamin monophosphate  (chloroplast)
   Genes: unknown gene
   Note: Enzyme unknown. Rxn required for thiamine metabolism

13. ATP:thiamin-phosphate phosphotransferase (R00617), EC 2.7.4.16
   Adenosine 5-triphosphate + Thiamin monophosphate -> Adenosine 5-diphosphate + ThPP, Thiamine pyrophosphate  (chloroplast)
   Genes: unknown gene
   Note: Evidence and GPR from Uniprot or BRENDA

14. thiamin hydrolase (R02133), EC 3.5.99.2
   H2O, water + Thiamine -> H+, proton + 4-Amino-5-hydroxymethyl-2-methylpyrimidine + 5-(2-Hydroxyethyl)-4-methylthiazole  (chloroplast)
   Genes: unknown gene
   Note: Evidence and GPR from Uniprot or BRENDA

15. ATP:4-methyl-5-(2-hydroxyethyl)thiazole 2-phosphotransferase (R04448), EC 2.7.1.50
   Adenosine 5-triphosphate + 5-(2-Hydroxyethyl)-4-methylthiazole -> Adenosine 5-diphosphate + H+, proton + 4-Methyl-5-(2-phosphooxyethyl)thiazole  (chloroplast)
   Genes: GRMZM2G018375_T01.CDS or GRMZM2G018375_T02.CDS
   Note: Evidence and GPR from Uniprot or BRENDA